# PRPP Biosynthesis (SMP0447736)

Organism: Prevotella ruminicola 23
Category: Metabolite Pathway / Metabolic
Propagated by homology from SMP0000926

## Summary
The biosynthesis of phosphoribosyl pyrophosphate begins as a product of the pentose phosphate and D-ribose 5-phosphate interaction. When catalyzed with a phosphopentomutase, the product is a ribose 1-phosphate. Ribose 1-phosphate can interact spontaneously with ATP resulting in a release of hydrogen ion, ADP and a ribose 1,5-biphosphate. Ribose 1,5-biphosphate is then phosphorylated through a ribose 1,5-bisphosphokinase resulting in the release of ADP and phosphoribosyl pyrophosphate. Phosphoribosyl pyrophosphate will then participate in the purine nucleotides de novo biosynthesis pathway. Alternatively pentose phosphate and D-ribose 5-phosphate's interaction can be phosphorylated through an ATP driven ribose-phosphate diphosphokinase resulting in a release of a hydrogen ion, an AMP and a phosphoribosyl pyrophosphate which will again participate in the purine nucleotides de novo biosynthesis pathway.